GCA_000742135.1 (dienerlab/2026_strain_course): lipid IVA biosynthesis (H. pylori)
Organism: an organism or community that the file does not name
6 reactions and 6 genes.

reaction | equation | compartment | EC | gene rule | PMID
(R)-3-Hydroxytetradecanoly-[acyl-carrier-protein]:UDP-N-acetyl-glucosamine 3-O-(3-hydroxytetradecanoyl)transferase | UDP-N-acetylglucosamine + HMA => UDP-3-O-(beta-hydroxymyristoyl)-N-acetylglucosamine + ACP | cytosol | 2.3.1.129 | KN046818_1_651 | -
UDP-3-O-[(3R)-3-hydroxymyristoyl]-N-acetylglucosamine amidohydrolase | H2O + UDP-3-O-(beta-hydroxymyristoyl)-N-acetylglucosamine <=> Acetate + UDP-3-O-(beta-hydroxymyristoyl)-D-glucosamine | cytosol | 3.5.1.108 | KN046818_1_557 | -
(3R)-3-hydroxymyristoyl-[acyl-carrier protein]:UDP-3-O-[(3R)-3-hydroxymyristoyl]-alpha-D-glucosamine N-acetyltransferase | UDP-3-O-(beta-hydroxymyristoyl)-D-glucosamine + HMA => H+ + UDP-2,3-bis(3-hydroxytetradecanoyl)glucosamine + ACP | cytosol | 2.3.1.191 | KN046818_1_649 | -
UDP-2,3-bis[(3R)-3-hydroxymyristoyl]-alpha-D-glucosamine 2,3-bis[(3R)-3-hydroxymyristoyl]-beta-D-glucosaminyl 1-phosphate phosphohydrolase | H2O + UDP-2,3-bis(3-hydroxytetradecanoyl)glucosamine => 2 H+ + UMP + Lipid X | cytosol | 3.6.1.54 | KN046818_1_955 | -
UDP-2,3-bis(3-hydroxytetradecanoyl)glucosamine:2,3-bis-(3-hydroxytetradecanoyl)-alpha-D-glucosaminyl-1-phosphate 2,3-bis(3-hydroxytetradecanoyl)-glucosaminyltransferase | UDP-2,3-bis(3-hydroxytetradecanoyl)glucosamine + Lipid X <=> UDP + Lipid A disaccharide | cytosol | 2.4.1.182 | KN046818_1_652 | -
ATP:2,3,2',3'-tetrakis(3-hydroxytetradecanoyl)-D-glucosaminyl-beta-D-1,6-glucosaminyl-alpha-phosphate 4-O'-phosphotransferase | ATP + Lipid A disaccharide => H+ + ADP + Lipid IV(A) | cytosol | 2.7.1.130 | KN046818_1_1419 | -

Genes: KN046818_1_955, KN046818_1_557, KN046818_1_652, KN046818_1_1419, KN046818_1_649, KN046818_1_651